76857.9 (emmamglass/PATHGENN): Fluorobenzoate degradation
Organism: Fusobacterium polymorphum
3 reactions and 2 genes.
The model file names no subsystems; reactions are grouped by the subsystem or pathway that their identifiers have in BiGG, VMH, KEGG or MetaCyc, so a group may be only a fragment of its pathway.
Gene identifiers with a prefix, such as rer:RER_54220, appear to be sequence matches in KEGG and can belong to other species.

1. 4-fluoromuconolactone lyase (decyclizing) (rxn07904_c), EC 5.5.1.1
   4-Fluoromuconolactone -> 3-Fluoro-cis,cis-muconate + H+  (cytosol)
   Genes: rer:RER_54220

2. 5-fluoromuconolactone lactonohydrolase (rxn07908_c), EC 3.1.1.45
   5-Fluoromuconolactone + H2O <-> F- + 2 H+ + Maleylacetate  (cytosol)
   Genes: llu:AKJ09_01258

3. 4-fluoromuconolactone lactonohydrolase (rxn07909_c), EC 3.1.1.45
   H2O + 4-Fluoromuconolactone <-> 2 H+ + F- + Maleylacetate  (cytosol)
   Genes: llu:AKJ09_01258

Genes: rer:RER_54220, llu:AKJ09_01258